Ubiquinone and other pterpenoids biosynthesis in an organism or community that the file does not name
Subsystem of ModelinRefCondition_mercppyr_c (bgoli/cbmpy-dev), a genome-scale metabolic model of an organism or community that the file does not name. It holds 7 reactions.
The model file names no subsystems; reactions are grouped by the subsystem or pathway that their identifiers have in BiGG, VMH, KEGG or MetaCyc, so a group may be only a fragment of its pathway.

- 2 Oxidized ferredoxin + Phytyl diphosphate + 1,4-Dihydroxy-2-naphthoate -> H+ + CO2 + Diphosphate + 2 Reduced ferredoxin + Demethylphylloquinone in the cytosol. 1,4-dihydroxy-2-naphthoate phytyltransferase, no gene assigned.
- H+ + Homogentisate + Phytyl diphosphate -> CO2 + Diphosphate + 2-Methyl-6-phytylquinol in the cytosol. homogenitisate phytyltransferase (EC 2.5.1.115), no gene assigned.
- 2-Methyl-6-phytylquinol -> delta-Tocopherol in the cytosol. tocopherol cyclase (d) (EC 5.5.1.24), no gene assigned.
- S-Adenosyl-L-methionine + delta-Tocopherol <-> H+ + S-Adenosyl-L-homocysteine + beta-Tocopherol in the cytosol. tocopherol O-methyltransferase(2) (EC 2.1.1.95), no gene assigned.
- S-Adenosyl-L-methionine + 2-Methyl-6-phytylquinol <-> H+ + S-Adenosyl-L-homocysteine + 2,3-Dimethyl-5-phytylquinol in the cytosol. 2-methyl-6-phytylbenzoquinone methyltransferase (EC 2.1.1.295), no gene assigned.
- 2,3-Dimethyl-5-phytylquinol <-> gamma-Tocopherol in the cytosol. tocopherol cyclase (g) (EC 5.5.1.24), no gene assigned.
- S-Adenosyl-L-methionine + gamma-Tocopherol <-> H+ + S-Adenosyl-L-homocysteine + alpha-Tocopherol in the cytosol. tocopherol O-methyltransferase (EC 2.1.1.95), no gene assigned.